AGORA2 Staphylococcus aureus M0350: Ubiquinone and other terpenoid-quinone biosynthesis
Organism: Staphylococcus aureus M0350
24 reactions and 12 genes.

1. Hydroxybenzoate octaprenyltransferase, EC 2.5.1.39
   4-hydroxybenzoate + all-trans-Octaprenyl diphosphate -> 3-Octaprenyl-4-hydroxybenzoate + Diphosphate  (cytosol)

2. Octaprenyl-hydroxybenzoate decarboxylase, EC 4.1.1.-
   3-Octaprenyl-4-hydroxybenzoate + H+ -> 2-Octaprenylphenol + CO2  (cytosol)

3. 2-Octaprenylphenol hydroxylase (anaerobic)
   2-Octaprenylphenol + 2 ATP + 3 H2O + NAD+ -> 2-Octaprenyl-6-hydroxyphenol + 2 ADP + 3 H+ + NADH + 2 phosphate  (cytosol)

4. 2-octaprenyl-6-hydroxyphenol methylase, EC 2.1.1.222, 2.1.1.64
   2-Octaprenyl-6-hydroxyphenol + S-Adenosyl-L-methionine -> 2-Octaprenyl-6-methoxyphenol + S-Adenosyl-L-homocysteine + H+  (cytosol)

5. 2-octaprenyl-6-methoxyphenol hydroxylase (anaerobic), EC 1.14.13.-
   2-Octaprenyl-6-methoxyphenol + 2 ATP + 3 H2O + NAD+ -> 2-Octaprenyl-6-methoxy-1,4-benzoquinol + 2 ADP + 3 H+ + NADH + 2 phosphate  (cytosol)

6. 2-Octaprenyl-6-methoxy-benzoquinol methylase, EC 2.1.1.201
   2-Octaprenyl-6-methoxy-1,4-benzoquinol + S-Adenosyl-L-methionine -> 2-Octaprenyl-3-methyl-6-methoxy- 1,4-benzoquinol + S-Adenosyl-L-homocysteine + H+  (cytosol)

7. 2-Octaprenyl-3-methyl-6-methoxy-1,4-benzoquinol hydroxylase (anaerobic), EC 1.14.13.-
   2-Octaprenyl-3-methyl-6-methoxy- 1,4-benzoquinol + 2 ATP + 3 H2O + NAD+ -> 2-Octaprenyl-3-methyl-5-hydroxy-6-methoxy-1,4-benzoquinol + 2 ADP + 3 H+ + NADH + 2 phosphate  (cytosol)

8. 3-Dimethylubiquinonol 3-methyltransferase, EC 2.1.1.64
   2-Octaprenyl-3-methyl-5-hydroxy-6-methoxy-1,4-benzoquinol + S-Adenosyl-L-methionine -> S-Adenosyl-L-homocysteine + H+ + Ubiquinol-8  (cytosol)

9. S-adenosylmethione,2-demthylmenaquinone methyltransferase (menaquinone 7)
   S-Adenosyl-L-homocysteine + Menaquinol 7 + NADP+ -> 2-Demethylmenaquinone 7 + S-Adenosyl-L-methionine + NADPH  (cytosol)

10. 1,4-dihydroxy-2-naphthoate polyprenyltransferase, EC 2.5.1.74
   2-Demethylmenaquinone 7 + CO2 + NADH + Diphosphate -> 1,4-Dihydroxy-2-naphthoate + all-trans-Heptaprenyl diphosphate + NAD+  (cytosol)

11. 1,4-dihydroxy-2-naphthoate octaprenyltransferase
   1,4-Dihydroxy-2-naphthoate + all-trans-Octaprenyl diphosphate -> 2-Demethylmenaquinone 8 + CO2 + H+ + Diphosphate  (cytosol)
   Genes: 1158523.3.1543.peg

12. S-adenosylmethione:2-demthylmenaquinone methyltransferase (menaquinone 8)
   2-Demethylmenaquinone 8 + S-Adenosyl-L-methionine <-> S-Adenosyl-L-homocysteine + H+ + Menaquinone 8  (cytosol)
   Genes: 1158523.3.821.peg or 1158523.3.1973.peg

13. 1,4-dihydroxy-2-naphthoate octaprenyltransferase, EC 2.5.1.74
   1,4-Dihydroxy-2-naphthoate + H+ + all-trans-Octaprenyl diphosphate -> 2-Demethylmenaquinol 8 + CO2 + Diphosphate  (cytosol)

14. S-adenosylmethione:2-demthylmenaquinole methyltransferase (menaquinone 8), EC 2.1.1.163
   2-Demethylmenaquinol 8 + S-Adenosyl-L-methionine -> S-Adenosyl-L-homocysteine + H+ + Menaquinol 8  (cytosol)

15. 2 succinyl 6 hydroxy 2 4 cyclohexadiene 1 carboxylate synthase, EC 4.2.99.20, 2.2.1.9
   2-Oxoglutarate + H+ + Isochorismate <-> 2-Succinyl-6-hydroxy-2,4-cyclohexadiene-1-carboxylate + CO2 + Pyruvate  (cytosol)

16. O-succinylbenzoate-CoA synthase, EC 4.2.1.-
   2-Succinyl-6-hydroxy-2,4-cyclohexadiene-1-carboxylate -> H2O + o-Succinylbenzoate  (cytosol)
   Genes: 1158523.3.2352.peg

17. o-succinylbenzoate-CoA ligase, EC 6.2.1.26
   ATP + CoA + o-Succinylbenzoate -> AMP + Diphosphate + O-Succinylbenzoyl-CoA  (cytosol)
   Genes: 1158523.3.2353.peg

18. 1,4-dihydroxy-2-naphthoyl-CoA synthase
   H+ + O-Succinylbenzoyl-CoA -> 1,4-Dihydroxy-2-naphthoyl-CoA + H2O  (cytosol)
   Genes: UGU_RS11910

19. 1,4-dihydroxy-2-naphthoyl-CoA hydrolase
   1,4-Dihydroxy-2-naphthoyl-CoA + H2O -> CoA + 1,4-Dihydroxy-2-naphthoate + H+  (cytosol)
   Genes: 1158523.3.1448.peg

20. naphthoate synthase, EC 4.1.3.36
   O-Succinylbenzoyl-CoA -> CoA + 1,4-Dihydroxy-2-naphthoate  (cytosol)
   Genes: 1158523.3.1547.peg

21. 4-hydroxybenzoate:pyruvate ligase, reversible
   4-hydroxybenzoate + Pyruvate <-> chorismate  (cytosol)

22. isochorismate synthase, EC 5.4.99.6
   chorismate <-> Isochorismate  (cytosol)
   Genes: 1158523.3.1544.peg

23. 2-succinyl-5-enolpyruvyl-6-hydroxy-3-cyclohexene-1-carboxylic-acid synthase, EC 2.2.1.9
   2-Oxoglutarate + H+ + Isochorismate -> 2-Succinyl-5-enolpyruvyl-6-hydroxy-3-cyclohexene-1-carboxylate + CO2  (cytosol)
   Genes: 1158523.3.1545.peg

24. 2-succinyl-6-hydroxy-2,4-cyclohexadiene-1-carboxylate synthase, EC 4.2.99.20
   2-Succinyl-5-enolpyruvyl-6-hydroxy-3-cyclohexene-1-carboxylate -> 2-Succinyl-6-hydroxy-2,4-cyclohexadiene-1-carboxylate + Pyruvate  (cytosol)
   Genes: 1158523.3.1546.peg or 1158523.3.1836.peg

Genes: 1158523.3.821.peg, 1158523.3.1973.peg, 1158523.3.1543.peg, UGU_RS11910, 1158523.3.1544.peg, 1158523.3.1448.peg, 1158523.3.1547.peg, 1158523.3.1545.peg, 1158523.3.1546.peg, 1158523.3.1836.peg, 1158523.3.2353.peg, 1158523.3.2352.peg